Secondary transporters in an organism or community that the file does not name
Subsystem of SRR9219867.asm1 (Gibbons-Lab/2021_microbiome_course_data), a genome-scale metabolic model of an organism or community that the file does not name. It holds 7 reactions and 10 genes.
The model file names no subsystems; reactions are grouped by the subsystem or pathway that their identifiers have in BiGG, VMH, KEGG or MetaCyc, so a group may be only a fragment of its pathway.

1. CAt6
   Calcium [cytosol] + Sodium [extracellular space] ⇌ Calcium [extracellular space] + Sodium [cytosol]
   Genes: k141_63_27

2. 2-dehydro-3-deoxy-D-gluconate transport via proton symport, reversible (DDGLCNt2r)
   2-Dehydro-3-deoxy-D-gluconate [extracellular space] + H+ [extracellular space] → 2-Dehydro-3-deoxy-D-gluconate [cytosol] + H+ [cytosol]
   Genes: k141_5_11

3. NAt6
   H+ [extracellular space] + Sodium [extracellular space] → H+ [cytosol] + Sodium [cytosol]
   Genes: k141_145_9 or k141_17_25

4. D sorbitol transport in via proton symport (SBTt2)
   H+ [extracellular space] + D-Sorbitol [extracellular space] → H+ [cytosol] + D-Sorbitol [cytosol]
   Genes: k141_137_2

5. XANt3
   Uracil [extracellular space] + Xanthine [extracellular space] → Uracil [cytosol] + Xanthine [cytosol]
   Genes: k141_214_33

6. Major Facilitator(MFS) TCDB:2.A.18.6.3 (r1143)
   L-Aspartate [extracellular space] + Sodium [extracellular space] → L-Aspartate [cytosol] + Sodium [cytosol]
   Genes: k141_277_12 or k141_44_127 or k141_88_37

7. Major Facilitator(MFS) TCDB:2.A.1.14.6 (r2136)
   Sodium [extracellular space] + Phosphate [extracellular space] → Sodium [cytosol] + Phosphate [cytosol]
   Genes: k141_53_9